A KEGG organism pathway
Organism: Geobacillus sp. LC300 (Prokaryotes > Bacteria > Bacilli > Geobacillus)
The steps and any description are KEGG's general ones. This genome's genes are matched to them by orthology.
Only part of this genome's gene assignments is listed here.

Reaction sequence 1:
1) D-Fructose 6-phosphate + D-Glyceraldehyde 3-phosphate <=> D-Erythrose 4-phosphate + D-Xylulose 5-phosphate (R01067, EC 2.2.1.1). Catalysed by transketolase: IB49_16905.
2) D-Erythrose 4-phosphate + D-Fructose 6-phosphate <=> Sedoheptulose 7-phosphate + D-Glyceraldehyde 3-phosphate. Sedoheptulose 7-phosphate + D-Glyceraldehyde 3-phosphate <=> D-Erythrose 4-phosphate + D-Fructose 6-phosphate (R08575, EC 2.2.1.2). Catalysed by transaldolase: IB49_09480.
3) Sedoheptulose 7-phosphate + D-Glyceraldehyde 3-phosphate <=> D-Ribose 5-phosphate + D-Xylulose 5-phosphate (R01641, EC 2.2.1.1). Catalysed by transketolase: IB49_16905.
4) D-Xylulose 5-phosphate <=> D-Ribulose 5-phosphate. D-Ribulose 5-phosphate <=> D-Xylulose 5-phosphate (R01529, EC 5.1.3.1). Catalysed by ribulose-phosphate 3-epimerase: IB49_16120.
5) D-Ribulose 5-phosphate <=> D-Ribose 5-phosphate. D-Ribose 5-phosphate <=> D-Ribulose 5-phosphate (R01056, EC 5.3.1.6). Catalysed by ribose 5-phosphate isomerase B: IB49_09400.

Reaction sequence 2:
1) D-Ribulose 5-phosphate + Formaldehyde <=> D-arabino-Hex-3-ulose 6-phosphate (R05338, EC 4.1.2.43). Catalysed by 3-hexulose-6-phosphate synthase: IB49_02240.
2) D-arabino-Hex-3-ulose 6-phosphate <=> D-Fructose 6-phosphate (R05339, EC 5.3.1.27). Catalysed by 6-phospho-3-hexuloisomerase: IB49_01650, IB49_02235.
3) D-Fructose 6-phosphate <=> D-Fructose 1,6-bisphosphate. ATP + D-Fructose 6-phosphate <=> ADP + D-Fructose 1,6-bisphosphate (R00756, EC 2.7.1.11). Catalysed by 6-phosphofructokinase 1: IB49_05585.
4) D-Fructose 1,6-bisphosphate <=> D-Glyceraldehyde 3-phosphate. D-Fructose 1,6-bisphosphate <=> Glycerone phosphate + D-Glyceraldehyde 3-phosphate (R01068, EC 4.1.2.13). Catalysed by fructose-bisphosphate aldolase, class II: IB49_09485.

Reaction sequence 3:
1) Sulfate <=> Adenylyl sulfate. ATP + Sulfate <=> Diphosphate + Adenylyl sulfate (R00529, EC 2.7.7.4). Catalysed by sulfate adenylyltransferase: sat (IB49_12600).
2) Adenylyl sulfate <=> 3'-Phosphoadenylyl sulfate. ATP + Adenylyl sulfate <=> ADP + 3'-Phosphoadenylyl sulfate (R00509, EC 2.7.1.25). Catalysed by adenylylsulfate kinase: IB49_12595.
3) 3'-Phosphoadenylyl sulfate <=> Sulfite. Thioredoxin + 3'-Phosphoadenylyl sulfate <=> Thioredoxin disulfide + Sulfite + Adenosine 3',5'-bisphosphate (R02021, EC 1.8.4.8). Catalysed by phosphoadenosine phosphosulfate reductase: IB49_12610.
4) Sulfite <=> Hydrogen sulfide. Hydrogen sulfide + 3 NADP+ + 3 H2O <=> Sulfite + 3 NADPH + 3 H+ (R00858, EC 1.8.1.2). Catalysed by sulfite reductase (NADPH) flavoprotein alpha-component: IB49_17435; sulfite reductase (NADPH) hemoprotein beta-component: IB49_17440.

Reaction sequence 4:
1) Acetyl-CoA <=> Acetyl phosphate. Acetyl-CoA + Orthophosphate <=> CoA + Acetyl phosphate (R00230, EC 2.3.1.8). Catalysed by phosphate acetyltransferase: eutD (IB49_09645); putative phosphotransacetylase: IB49_15075.
2) Acetyl phosphate <=> Acetate. ATP + Acetate <=> ADP + Acetyl phosphate (R00315, EC 2.7.2.1). Catalysed by acetate kinase: IB49_05785.

Reaction sequence 5 (genes listed for only part of it):
1) CO2 + D-Ribulose 1,5-bisphosphate <=> 3-Phospho-D-glycerate. Reaction R00024.
2) 3-Phospho-D-glycerate <=> 3-Phospho-D-glyceroyl phosphate. ATP + 3-Phospho-D-glycerate <=> ADP + 3-Phospho-D-glyceroyl phosphate (R01512, EC 2.7.2.3). Catalysed by phosphoglycerate kinase: pgk (IB49_07365).
3) 3-Phospho-D-glyceroyl phosphate <=> D-Glyceraldehyde 3-phosphate. D-Glyceraldehyde 3-phosphate + Orthophosphate + NAD+ <=> 3-Phospho-D-glyceroyl phosphate + NADH + H+ (R01061, EC 1.2.1.12, 1.2.1.59). Catalysed by glyceraldehyde 3-phosphate dehydrogenase (phosphorylating): IB49_07370; glyceraldehyde-3-phosphate dehydrogenase (NAD(P)+) (phosphorylating): IB49_05520. Alternatively: D-Glyceraldehyde 3-phosphate + Orthophosphate + NADP+ <=> 3-Phospho-D-glyceroyl phosphate + NADPH + H+ (R01063, EC 1.2.1.59). Catalysed by glyceraldehyde-3-phosphate dehydrogenase (NAD(P)+) (phosphorylating): IB49_05520.
4) D-Glyceraldehyde 3-phosphate <=> Glycerone phosphate (R01015, EC 5.3.1.1). Catalysed by triosephosphate isomerase (TIM): tpiA (IB49_07360).
5) D-Glyceraldehyde 3-phosphate + Glycerone phosphate <=> D-Fructose 1,6-bisphosphate. Reaction R01068 (IB49_09485), as in step 4 of reaction sequence 2.
6) D-Fructose 1,6-bisphosphate <=> D-Fructose 6-phosphate. D-Fructose 1,6-bisphosphate + H2O <=> D-Fructose 6-phosphate + Orthophosphate (R00762, EC 3.1.3.11). Catalysed by fructose-1,6-bisphosphatase II: glpX (IB49_09470).
7) D-Fructose 6-phosphate + D-Glyceraldehyde 3-phosphate <=> D-Erythrose 4-phosphate + D-Xylulose 5-phosphate. Reaction R01067 (IB49_16905), as in step 1 of reaction sequence 1.
8) D-Erythrose 4-phosphate + Glycerone phosphate <=> Sedoheptulose 1,7-bisphosphate. Sedoheptulose 1,7-bisphosphate <=> Glycerone phosphate + D-Erythrose 4-phosphate (R01829, EC 4.1.2.13). Catalysed by fructose-bisphosphate aldolase, class II: IB49_09485.
9) From the product of step 7: D-Erythrose 4-phosphate + D-Fructose 6-phosphate <=> Sedoheptulose 7-phosphate + D-Glyceraldehyde 3-phosphate. Reaction R08575 (IB49_09480), as in step 2 of reaction sequence 1.
10) From the product of step 8: Sedoheptulose 1,7-bisphosphate <=> Sedoheptulose 7-phosphate. Reaction R01845.
11) Sedoheptulose 7-phosphate + D-Glyceraldehyde 3-phosphate <=> D-Ribose 5-phosphate + D-Xylulose 5-phosphate. Reaction R01641 (IB49_16905), as in step 3 of reaction sequence 1.
12) D-Ribose 5-phosphate <=> D-Ribulose 5-phosphate. Reaction R01056 (IB49_09400), as in step 5 of reaction sequence 1.
13) From the product of step 11: D-Xylulose 5-phosphate <=> D-Ribulose 5-phosphate. Reaction R01529 (IB49_16120), as in step 4 of reaction sequence 1.
14) D-Ribulose 5-phosphate <=> D-Ribulose 1,5-bisphosphate. Reaction R01523.

Reaction sequence 6 (genes listed for only part of it):
1) beta-D-Glucose 6-phosphate <=> D-Glucono-1,5-lactone 6-phosphate. beta-D-Glucose 6-phosphate + NADP+ <=> D-Glucono-1,5-lactone 6-phosphate + NADPH + H+ (R02736, EC 1.1.1.363, 1.1.1.49). Catalysed by glucose-6-phosphate 1-dehydrogenase: IB49_02200, IB49_03475. Alternatively: beta-D-Glucose 6-phosphate + NAD+ <=> D-Glucono-1,5-lactone 6-phosphate + NADH + H+ (R10907, EC 1.1.1.363). Catalysed by glucose-6-phosphate 1-dehydrogenase: IB49_02200, IB49_03475.
2) D-Glucono-1,5-lactone 6-phosphate <=> 6-Phospho-D-gluconate. Reaction R02035.
3) 6-Phospho-D-gluconate <=> D-Ribulose 5-phosphate. 6-Phospho-D-gluconate + NADP+ <=> D-Ribulose 5-phosphate + CO2 + NADPH + H+ (R01528, EC 1.1.1.44). Catalysed by 6-phosphogluconate dehydrogenase: IB49_02195, IB49_03505. Alternatively: 6-Phospho-D-gluconate + NAD+ <=> D-Ribulose 5-phosphate + CO2 + NADH + H+ (R10221, EC 1.1.1.343). Catalysed by 6-phosphogluconate dehydrogenase: IB49_02195, IB49_03505.
4) D-Ribulose 5-phosphate <=> D-Xylulose 5-phosphate. Reaction R01529 (IB49_16120), as in step 4 of reaction sequence 1.
5) From the product of step 3: D-Ribulose 5-phosphate <=> D-Ribose 5-phosphate. Reaction R01056 (IB49_09400), as in step 5 of reaction sequence 1.
6) D-Ribose 5-phosphate + D-Xylulose 5-phosphate <=> Sedoheptulose 7-phosphate + D-Glyceraldehyde 3-phosphate. Reaction R01641 (IB49_16905), as in step 3 of reaction sequence 1.
7) Sedoheptulose 7-phosphate + D-Glyceraldehyde 3-phosphate <=> D-Erythrose 4-phosphate + D-Fructose 6-phosphate. Reaction R08575 (IB49_09480), as in step 2 of reaction sequence 1.
8) D-Erythrose 4-phosphate + D-Xylulose 5-phosphate <=> D-Fructose 6-phosphate + D-Glyceraldehyde 3-phosphate. Reaction R01067 (IB49_16905), as in step 1 of reaction sequence 1.
9) D-Fructose 6-phosphate <=> alpha-D-Glucose 6-phosphate. alpha-D-Glucose 6-phosphate <=> D-Fructose 6-phosphate (R13199, EC 5.3.1.9). Catalysed by glucose-6-phosphate isomerase: IB49_02190, IB49_06610.
10) alpha-D-Glucose 6-phosphate <=> beta-D-Glucose 6-phosphate (R02739, EC 5.3.1.9). Catalysed by glucose-6-phosphate isomerase: IB49_02190, IB49_06610.

Reaction sequence 7 (genes listed for only part of it):
1) Acetyl-CoA <=> Pyruvate. 2 Reduced ferredoxin + Acetyl-CoA + CO2 + 2 H+ <=> 2 Oxidized ferredoxin + Pyruvate + CoA (R01196, EC 1.2.7.11). Catalysed by 2-oxoglutarate/2-oxoacid ferredoxin oxidoreductase subunit alpha: IB49_16750; 2-oxoglutarate/2-oxoacid ferredoxin oxidoreductase subunit beta: IB49_16755.
2) Pyruvate <=> Phosphoenolpyruvate. Reaction R00199 or R00206.
3) Phosphoenolpyruvate <=> Oxaloacetate. Reaction R00345.
Alternative to steps 2-3: Pyruvate <=> Oxaloacetate. ATP + Pyruvate + HCO3- <=> ADP + Orthophosphate + Oxaloacetate (R00344, EC 6.4.1.1). Catalysed by pyruvate carboxylase: IB49_15675.
4) Oxaloacetate <=> (S)-Malate. (S)-Malate + NAD+ <=> Oxaloacetate + NADH + H+ (R00342, EC 1.1.1.37). Catalysed by malate dehydrogenase: IB49_05555.
5) (S)-Malate <=> Fumarate. (S)-Malate <=> Fumarate + H2O (R01082, EC 4.2.1.2). Catalysed by fumarate hydratase, class I: IB49_12670; fumarate hydratase, class II: IB49_11610.
6) Fumarate <=> Succinate. Quinone + Succinate <=> Hydroquinone + Fumarate (R02164, EC 1.3.5.1). Catalysed by succinate dehydrogenase flavoprotein subunit: sdhA (IB49_05235); succinate dehydrogenase iron-sulfur subunit: sdhB (IB49_05230).
7) Succinate <=> Succinyl-CoA. ATP + Succinate + CoA <=> ADP + Orthophosphate + Succinyl-CoA (R00405, EC 6.2.1.5). Catalysed by succinyl-CoA synthetase alpha subunit: IB49_16275; succinyl-CoA synthetase beta subunit: sucC (IB49_16270).
8) Succinyl-CoA <=> 2-Oxoglutarate. 2 Reduced ferredoxin + Succinyl-CoA + CO2 + 2 H+ <=> 2 Oxidized ferredoxin + 2-Oxoglutarate + CoA (R01197, EC 1.2.7.11, 1.2.7.3). Catalysed by 2-oxoglutarate/2-oxoacid ferredoxin oxidoreductase subunit alpha: IB49_16750; 2-oxoglutarate/2-oxoacid ferredoxin oxidoreductase subunit beta: IB49_16755.
9) 2-Oxoglutarate <=> Isocitrate. Reaction R00267.
10) Isocitrate <=> cis-Aconitate. Isocitrate <=> cis-Aconitate + H2O (R01900, EC 4.2.1.3). Catalysed by aconitate hydratase: IB49_16985.
11) cis-Aconitate <=> Citrate. Citrate <=> cis-Aconitate + H2O (R01325, EC 4.2.1.3). Catalysed by aconitate hydratase: IB49_16985.
12) Citrate <=> (3S)-Citryl-CoA. Reaction R01322.
13) (3S)-Citryl-CoA <=> Oxaloacetate + Acetyl-CoA. Reaction R00354.

Reaction sequence 8 (genes listed for only part of it):
1) D-Gluconic acid <=> 2-Dehydro-3-deoxy-D-gluconate. Reaction R01538.
2) 2-Dehydro-3-deoxy-D-gluconate <=> 2-Dehydro-3-deoxy-6-phospho-D-gluconate. ATP + 2-Dehydro-3-deoxy-D-gluconate <=> ADP + 2-Dehydro-3-deoxy-6-phospho-D-gluconate (R01541, EC 2.7.1.45). Catalysed by 2-dehydro-3-deoxygluconokinase: IB49_01640.
3) 2-Dehydro-3-deoxy-6-phospho-D-gluconate <=> D-Glyceraldehyde 3-phosphate + Pyruvate (R05605, EC 4.1.2.14). Catalysed by 2-dehydro-3-deoxyphosphogluconate aldolase / (4S)-4-hydroxy-2-oxoglutarate aldolase: IB49_01635.
4) D-Glyceraldehyde 3-phosphate <=> 3-Phospho-D-glyceroyl phosphate. Reaction R01061 (IB49_07370, IB49_05520), as in step 3 of reaction sequence 5. Alternatively: Reaction R01063 (IB49_05520), as in step 3 of reaction sequence 5.
5) 3-Phospho-D-glyceroyl phosphate <=> 3-Phospho-D-glycerate. Reaction R01512 (pgk), as in step 2 of reaction sequence 5.

Reaction sequence 9:
1) Nitrate <=> Nitrite. Nitrite + Acceptor + H2O <=> Nitrate + Reduced acceptor (R00798, EC 1.7.99.-). Catalysed by nitrate reductase / nitrite oxidoreductase, alpha subunit: narZ (IB49_01145); nitrate reductase / nitrite oxidoreductase, beta subunit: narH (IB49_01150); nitrate reductase gamma subunit: IB49_01160. Alternatively: Nitrate + Hydroquinone <=> Nitrite + Quinone + H2O (R09497, EC 1.7.5.1). Catalysed by nitrate reductase / nitrite oxidoreductase, alpha subunit: narZ; nitrate reductase / nitrite oxidoreductase, beta subunit: narH; nitrate reductase gamma subunit: IB49_01160.
2) Nitrite <=> Ammonia. Ammonia + 3 NAD+ + 2 H2O <=> Nitrite + 3 NADH + 3 H+ (R00787, EC 1.7.1.4). Catalysed by nitrite reductase [NAD(P)H] small subunit: IB49_01335.

Further reactions:
Acetyl-CoA <=> Malonyl-CoA. ATP + Acetyl-CoA + HCO3- <=> ADP + Orthophosphate + Malonyl-CoA (R00742, EC 6.4.1.2). Catalysed by acetyl-CoA carboxylase, biotin carboxylase subunit: IB49_03790, IB49_18360; acetyl-CoA carboxylase carboxyl transferase subunit alpha: IB49_05590; acetyl-CoA carboxylase carboxyl transferase subunit beta: IB49_05595.
Propanoyl-CoA <=> (S)-Methylmalonyl-CoA. ATP + Propanoyl-CoA + HCO3- <=> ADP + Orthophosphate + (S)-Methylmalonyl-CoA (R01859, EC 6.4.1.3). Catalysed by propionyl-CoA carboxylase beta subunit: IB49_03530.
(S)-Methylmalonyl-CoA <=> (R)-Methylmalonyl-CoA. (R)-Methylmalonyl-CoA <=> (S)-Methylmalonyl-CoA (R02765, EC 5.1.99.1). Catalysed by methylmalonyl-CoA/ethylmalonyl-CoA epimerase: IB49_03535.
(R)-Methylmalonyl-CoA <=> Succinyl-CoA (R00833, EC 5.4.99.2). Catalysed by methylmalonyl-CoA mutase: IB49_03630, IB49_03635.
Crotonoyl-CoA <=> (S)-3-Hydroxybutanoyl-CoA. (S)-3-Hydroxybutanoyl-CoA <=> Crotonoyl-CoA + H2O (R03026, EC 4.2.1.17). Catalysed by enoyl-CoA hydratase: IB49_05315.
(S)-3-Hydroxybutanoyl-CoA <=> Acetoacetyl-CoA. (S)-3-Hydroxybutanoyl-CoA + NAD+ <=> Acetoacetyl-CoA + NADH + H+ (R01975, EC 1.1.1.35). Catalysed by 3-hydroxyacyl-CoA dehydrogenase: IB49_12160.
Acetoacetyl-CoA <=> Acetyl-CoA. 2 Acetyl-CoA <=> CoA + Acetoacetyl-CoA (R00238, EC 2.3.1.16, 2.3.1.9). Catalysed by acetyl-CoA C-acetyltransferase: IB49_00260, IB49_01860, IB49_09535; acetyl-CoA acyltransferase: IB49_05740, IB49_07135.
2-Hydroxymuconate <=> gamma-Oxalocrotonate (R03966, EC 5.3.2.6). Catalysed by 4-oxalocrotonate tautomerase: IB49_09600.
2-Hydroxy-5-methyl-cis,cis-muconate <=> 2-Oxo-5-methyl-cis-muconate (R05389, EC 5.3.2.6). Catalysed by 4-oxalocrotonate tautomerase: IB49_09600.
(2S)-Ethylmalonyl-CoA <=> (2R)-Ethylmalonyl-CoA (R09979, EC 5.1.99.1). Catalysed by methylmalonyl-CoA/ethylmalonyl-CoA epimerase: IB49_03535.
Oxaloacetate + Acetyl-CoA <=> Citrate. Citrate + CoA <=> Acetyl-CoA + H2O + Oxaloacetate (R00351, EC 2.3.3.1). Catalysed by citrate synthase: IB49_05565.
2-Oxoglutarate <=> L-Glutamate. L-Glutamate + NADP+ + H2O <=> 2-Oxoglutarate + Ammonia + NADPH + H+ (R00248, EC 1.4.1.13). Catalysed by glutamate synthase (NADPH) large chain: IB49_17540.
Glycine <=> L-Serine. 5,10-Methylenetetrahydrofolate + Glycine + H2O <=> Tetrahydrofolate + L-Serine (R00945, EC 2.1.2.1). Catalysed by glycine hydroxymethyltransferase: IB49_09390.
Hydroxypyruvate <=> D-Glycerate. D-Glycerate + NAD+ <=> Hydroxypyruvate + NADH + H+ (R01388, EC 1.1.1.26). Catalysed by glyoxylate reductase: IB49_06925.
D-Glycerate <=> 2-Phospho-D-glycerate. D-Glycerate + ATP <=> 2-Phospho-D-glycerate + ADP (R08572, EC 2.7.1.165). Catalysed by glycerate 2-kinase: IB49_09940.
2-Phospho-D-glycerate <=> Phosphoenolpyruvate. 2-Phospho-D-glycerate <=> Phosphoenolpyruvate + H2O (R00658, EC 4.2.1.11). Catalysed by enolase 1/2/3: eno (IB49_07350).
2-(1,2-Epoxy-1,2-dihydrophenyl)acetyl-CoA <=> 2-Oxepin-2(3H)-ylideneacetyl-CoA (R09837, EC 5.3.3.18). Catalysed by 2-(1,2-epoxy-1,2-dihydrophenyl)acetyl-CoA isomerase: IB49_00345.
3-Oxo-5,6-dehydrosuberyl-CoA <=> 5-Carboxy-2-pentenoyl-CoA. 3-Oxo-5,6-dehydrosuberyl-CoA + CoA <=> 5-Carboxy-2-pentenoyl-CoA + Acetyl-CoA (R09839, EC 2.3.1.223). Catalysed by 2-(1,2-epoxy-1,2-dihydrophenyl)acetyl-CoA isomerase: IB49_00345.
(3S)-3-Hydroxyadipyl-CoA <=> 3-Oxoadipyl-CoA. (3S)-3-Hydroxyadipyl-CoA + NAD+ <=> 3-Oxoadipyl-CoA + NADH + H+ (R06941, EC 1.1.1.157, 1.1.1.35). Catalysed by 3-hydroxyacyl-CoA dehydrogenase: IB49_12160; 3-hydroxybutyryl-CoA dehydrogenase: IB49_09530.
3-Oxoadipyl-CoA <=> Succinyl-CoA. Succinyl-CoA + Acetyl-CoA <=> CoA + 3-Oxoadipyl-CoA (R00829, EC 2.3.1.16). Catalysed by acetyl-CoA acyltransferase: IB49_05740, IB49_07135.
10-Formyltetrahydrofolate <=> 5,10-Methenyltetrahydrofolate. 5,10-Methenyltetrahydrofolate + H2O <=> 10-Formyltetrahydrofolate + H+ (R01655, EC 3.5.4.9). Catalysed by methylenetetrahydrofolate dehydrogenase (NADP+) / methenyltetrahydrofolate cyclohydrolase: IB49_03775.
5,10-Methenyltetrahydrofolate <=> 5,10-Methylenetetrahydrofolate. 5,10-Methylenetetrahydrofolate + NADP+ <=> 5,10-Methenyltetrahydrofolate + NADPH (R01220, EC 1.5.1.5). Catalysed by methylenetetrahydrofolate dehydrogenase (NADP+) / methenyltetrahydrofolate cyclohydrolase: IB49_03775.
5,10-Methylenetetrahydrofolate <=> 5-Methyltetrahydrofolate. 5-Methyltetrahydrofolate + NAD+ <=> 5,10-Methylenetetrahydrofolate + NADH + H+ (R07168, EC 1.5.1.54). Catalysed by methionine synthase / methylenetetrahydrofolate reductase (NADH): IB49_13860.
(2R)-O-Phospho-3-sulfolactate <=> (2R)-3-Sulfolactate. (2R)-O-Phospho-3-sulfolactate + H2O <=> (2R)-3-Sulfolactate + Orthophosphate (R05789, EC 3.1.3.71). Catalysed by 2-phosphosulfolactate phosphatase: IB49_15440.
(2R)-3-Sulfolactate <=> 3-Sulfopyruvate. (2R)-3-Sulfolactate + NAD+ <=> 3-Sulfopyruvate + NADH + H+ (R07136, EC 1.1.1.37). Catalysed by malate dehydrogenase: IB49_05555.
L-Aspartate <=> 4-Phospho-L-aspartate. ATP + L-Aspartate <=> ADP + 4-Phospho-L-aspartate (R00480, EC 2.7.2.4). Catalysed by aspartate kinase: IB49_08370, IB49_16615.
4-Phospho-L-aspartate <=> L-Aspartate 4-semialdehyde. L-Aspartate 4-semialdehyde + Orthophosphate + NADP+ <=> 4-Phospho-L-aspartate + NADPH + H+ (R02291, EC 1.2.1.11). Catalysed by aspartate-semialdehyde dehydrogenase: IB49_16610.
3-Oxopropanoate <=> Acetyl-CoA. 3-Oxopropanoate + CoA + NAD+ <=> Acetyl-CoA + CO2 + NADH + H+ (R00705, EC 1.2.1.18, 1.2.1.27). Catalysed by malonate-semialdehyde dehydrogenase (acetylating) / methylmalonate-semialdehyde dehydrogenase: IB49_01755.
3-Oxopropanoate <=> Acetyl-CoA. 3-Oxopropanoate + CoA + NADP+ <=> Acetyl-CoA + CO2 + NADPH + H+ (R00706, EC 1.2.1.18). Catalysed by malonate-semialdehyde dehydrogenase (acetylating) / methylmalonate-semialdehyde dehydrogenase: IB49_01755.
Oxaloacetate <=> Phosphoenolpyruvate. ATP + Oxaloacetate <=> ADP + Phosphoenolpyruvate + CO2 (R00341, EC 4.1.1.49). Catalysed by phosphoenolpyruvate carboxykinase (ATP): IB49_06130.
Nitrite <=> Ammonia. Ammonia + 3 NADP+ + 2 H2O <=> Nitrite + 3 NADPH + 3 H+ (R00789, EC 1.7.1.4). Catalysed by nitrite reductase [NAD(P)H] small subunit: IB49_01335.
Thiosulfate <=> Tetrathionate. 2 Thiosulfate + Decylubiquinone <=> Tetrathionate + Decylubiquinol (R07177, EC 1.8.5.2). Catalysed by thiosulfate dehydrogenase (quinone) large subunit: IB49_02395.
(S)-Malate <=> Oxaloacetate. (S)-Malate + Quinone <=> Oxaloacetate + Hydroquinone (R00361, EC 1.1.5.4). Catalysed by malate dehydrogenase (quinone): IB49_17385.
Nitric oxide <=> Nitrous oxide. 2 Nitric oxide + 2 Ferrocytochrome c + 2 H+ <=> Nitrous oxide + 2 Ferricytochrome c + H2O (R00294, EC 1.7.2.5). Catalysed by nitric oxide reductase subunit B: IB49_14080.
Acetaldehyde <=> Acetate. Acetaldehyde + NADP+ + H2O <=> Acetate + NADPH + H+ (R00711, EC 1.2.1.-). Catalysed by aldehyde dehydrogenase: IB49_13930.
Glycolate <=> Glyoxylate. Glycolate + Oxygen <=> Glyoxylate + Hydrogen peroxide (R00475, EC 1.1.3.15). Catalysed by glycolate dehydrogenase FAD-linked subunit: IB49_12520, IB49_18015; glycolate dehydrogenase iron-sulfur subunit: IB49_18010.
Glycolate <=> Glyoxylate. Glycolate + Acceptor <=> Glyoxylate + Reduced acceptor (R00476, EC 1.1.99.14). Catalysed by glycolate dehydrogenase FAD-linked subunit: IB49_12520, IB49_18015; glycolate dehydrogenase iron-sulfur subunit: IB49_18010.
Glycolate <=> Glyoxylate. Glycolate + NAD+ <=> Glyoxylate + NADH + H+ (R00717, EC 1.1.1.26). Catalysed by glyoxylate reductase: IB49_06925.
(S)-Malate <=> Glyoxylate. (S)-Malate + CoA <=> Acetyl-CoA + H2O + Glyoxylate (R00472, EC 2.3.3.9). Catalysed by malate synthase: IB49_18020.
Pyruvate <=> Phosphoenolpyruvate. ATP + Pyruvate <=> ADP + Phosphoenolpyruvate (R00200, EC 2.7.1.40). Catalysed by pyruvate kinase: IB49_05580.
Pyruvate <=> Acetyl-CoA. Pyruvate + CoA + NAD+ <=> Acetyl-CoA + CO2 + NADH + H+ (R00209, EC 1.2.1.104). Catalysed by pyruvate dehydrogenase E1 component subunit alpha: IB49_08605; pyruvate dehydrogenase E1 component subunit beta: IB49_08600, IB49_15570; dihydrolipoyl dehydrogenase: IB49_03685, IB49_15580; pyruvate dehydrogenase E2 component (dihydrolipoyllysine-residue acetyltransferase): IB49_08610, IB49_15575.
(S)-3-Hydroxybutanoyl-CoA <=> Acetoacetyl-CoA. (S)-3-Hydroxybutanoyl-CoA + NADP+ <=> Acetoacetyl-CoA + NADPH + H+ (R01976, EC 1.1.1.157). Catalysed by 3-hydroxybutyryl-CoA dehydrogenase: IB49_09530.
L-Glutamate <=> L-Glutamine. 2 L-Glutamate + NADP+ <=> L-Glutamine + 2-Oxoglutarate + NADPH + H+ (R00114, EC 1.4.1.13). Catalysed by glutamate synthase (NADPH) large chain: IB49_17540.
L-Glutamate <=> 2-Oxoglutarate. L-Glutamate + NAD+ + H2O <=> 2-Oxoglutarate + Ammonia + NADH + H+ (R00243, EC 1.4.1.2). Catalysed by glutamate dehydrogenase: IB49_02960.
2-Oxoglutarate <=> Succinyl-CoA. 2-Oxoglutarate + CoA + NAD+ <=> Succinyl-CoA + CO2 + NADH + H+ (R08549, EC 1.2.1.105). Catalysed by 2-oxoglutarate dehydrogenase E1 component: IB49_15390; dihydrolipoyl dehydrogenase: IB49_03685, IB49_15580; 2-oxoglutarate dehydrogenase E2 component (dihydrolipoamide succinyltransferase): IB49_15395.
L-Glutamyl-tRNA(Glu) <=> (S)-4-Amino-5-oxopentanoate. L-Glutamyl-tRNA(Glu) + NADPH + H+ <=> (S)-4-Amino-5-oxopentanoate + tRNA(Glu) + NADP+ (R04109, EC 1.2.1.70). Catalysed by glutamyl-tRNA reductase: IB49_05115.
(S)-4-Amino-5-oxopentanoate <=> 5-Aminolevulinate. 5-Aminolevulinate <=> (S)-4-Amino-5-oxopentanoate (R02272, EC 5.4.3.8). Catalysed by glutamate-1-semialdehyde 2,1-aminomutase: IB49_05090, IB49_12975.
5-Aminolevulinate <=> Porphobilinogen. 2 5-Aminolevulinate <=> Porphobilinogen + 2 H2O (R00036, EC 4.2.1.24). Catalysed by porphobilinogen synthase: IB49_05095.
Porphobilinogen <=> Hydroxymethylbilane. 4 Porphobilinogen + H2O <=> Hydroxymethylbilane + 4 Ammonia (R00084, EC 2.5.1.61). Catalysed by hydroxymethylbilane synthase: IB49_05105.
Hydroxymethylbilane <=> Uroporphyrinogen III. Hydroxymethylbilane <=> Uroporphyrinogen III + H2O (R03165, EC 4.2.1.75). Catalysed by uroporphyrinogen-III synthase: IB49_01175, IB49_05100.
Uroporphyrinogen III <=> Precorrin 2. 2 S-Adenosyl-L-methionine + Uroporphyrinogen III <=> 2 S-Adenosyl-L-homocysteine + Precorrin 2 (R03194, EC 2.1.1.107). Catalysed by uroporphyrin-III C-methyltransferase: IB49_00975, IB49_12590.
Isocitrate <=> Glyoxylate. Isocitrate <=> Succinate + Glyoxylate (R00479, EC 4.1.3.1). Catalysed by isocitrate/methylisocitrate lyase: IB49_13645.
3-Phospho-D-glycerate <=> 3-Phosphonooxypyruvate. 3-Phospho-D-glycerate + NAD+ <=> 3-Phosphonooxypyruvate + NADH + H+ (R01513, EC 1.1.1.95). Catalysed by D-3-phosphoglycerate dehydrogenase / 2-oxoglutarate reductase: IB49_03020.
Glycerone phosphate <=> Methylglyoxal. Glycerone phosphate <=> Methylglyoxal + Orthophosphate (R01016, EC 4.2.3.3). Catalysed by methylglyoxal synthase: IB49_02685.
D-Ribose 5-phosphate <=> 5-Phospho-alpha-D-ribose 1-diphosphate. ATP + D-Ribose 5-phosphate <=> AMP + 5-Phospho-alpha-D-ribose 1-diphosphate (R01049, EC 2.7.6.1). Catalysed by ribose-phosphate pyrophosphokinase: IB49_10425.
Glutaryl-CoA <=> Glutaconyl-1-CoA. Glutaryl-CoA + Acceptor <=> Glutaconyl-1-CoA + Reduced acceptor (R05579, EC 1.3.99.32). Catalysed by glutaryl-CoA dehydrogenase (non-decarboxylating): IB49_12835.
L-Serine <=> O-Acetyl-L-serine. L-Serine + Acetyl-CoA <=> O-Acetyl-L-serine + CoA (R00586, EC 2.3.1.30). Catalysed by serine O-acetyltransferase: IB49_09125, IB49_10705.
Hydrogen sulfide + O-Acetyl-L-serine <=> Acetate + L-Cysteine. O-Acetyl-L-serine + Hydrogen sulfide <=> L-Cysteine + Acetate (R00897, EC 2.5.1.47). Catalysed by cysteine synthase: IB49_10545, IB49_17970.
L-Serine <=> 5,10-Methylenetetrahydromethanopterin. L-Serine + 5,6,7,8-Tetrahydromethanopterin <=> 5,10-Methylenetetrahydromethanopterin + Glycine + H2O (R09099, EC 2.1.2.1). Catalysed by glycine hydroxymethyltransferase: IB49_09390.
2-Phospho-D-glycerate <=> 3-Phospho-D-glycerate (R01518, EC 5.4.2.12). Catalysed by 2,3-bisphosphoglycerate-independent phosphoglycerate mutase: IB49_07355.
alpha-D-Glucose 6-phosphate <=> beta-D-Fructose 6-phosphate (R02740, EC 5.3.1.9). Catalysed by glucose-6-phosphate isomerase: IB49_02190, IB49_06610.
Formate <=> CO2. Formate + NAD+ <=> H+ + CO2 + NADH (R00519, EC 1.17.1.9). Catalysed by formate dehydrogenase major subunit: IB49_12905.
L-Aspartate 4-semialdehyde <=> (2S,4S)-4-Hydroxy-2,3,4,5-tetrahydrodipicolinate. L-Aspartate 4-semialdehyde + Pyruvate <=> (2S,4S)-4-Hydroxy-2,3,4,5-tetrahydrodipicolinate + H2O (R10147, EC 4.3.3.7). Catalysed by 4-hydroxy-tetrahydrodipicolinate synthase: IB49_16620.
3-Oxopimeloyl-CoA <=> Glutaryl-CoA. 3-Oxopimeloyl-CoA + CoA <=> Glutaryl-CoA + Acetyl-CoA (R05586, EC 2.3.1.16). Catalysed by acetyl-CoA acyltransferase: IB49_05740, IB49_07135.
Urea <=> HCO3- + Ammonia. Urea + 2 H2O <=> HCO3- + 2 Ammonia (R13420, EC 3.5.1.5). Catalysed by urease subunit alpha: ureC (IB49_01525); urease subunit beta: IB49_01530; urease subunit gamma: IB49_01535.
Ammonia <=> L-Glutamine. ATP + L-Glutamate + Ammonia <=> ADP + Orthophosphate + L-Glutamine (R00253, EC 6.3.1.2). Catalysed by glutamine synthetase: IB49_00155, IB49_16875.
Allantoate <=> (S)-Ureidoglycine. Allantoate + H2O <=> (S)-Ureidoglycine + Ammonia + CO2 (R02423, EC 3.5.3.9). Catalysed by allantoate deiminase: IB49_08770.
Acrylic acid <=> Acrylamide. Acrylic acid + Ammonia <=> Acrylamide + H2O (R05551, EC 3.5.1.4). Catalysed by amidase: IB49_03125.
3'-Phosphoadenylyl sulfate <=> Adenylyl sulfate. 3'-Phosphoadenylyl sulfate + H2O <=> Adenylyl sulfate + Orthophosphate (R00508, EC 3.1.3.7). Catalysed by bifunctional oligoribonuclease and PAP phosphatase NrnA: IB49_05620.
O-Succinyl-L-homoserine + Hydrogen sulfide <=> L-Homocysteine + Succinate (R01288, EC 2.5.1.48). Catalysed by cystathionine gamma-synthase: IB49_14655.
D-Glucose 1-phosphate <=> UDP-glucose. UTP + D-Glucose 1-phosphate <=> Diphosphate + UDP-glucose (R00289, EC 2.7.7.9). Catalysed by UTP--glucose-1-phosphate uridylyltransferase: IB49_08890, IB49_09155.
UDP-glucose <=> UDP-glucuronate. UDP-glucose + H2O + 2 NAD+ <=> UDP-glucuronate + 2 NADH + 2 H+ (R00286, EC 1.1.1.22). Catalysed by UDPglucose 6-dehydrogenase: IB49_09145, IB49_14525.
Ethanol <=> Acetaldehyde. Ethanol + NAD+ <=> Acetaldehyde + NADH + H+ (R00754, EC 1.1.1.1). Catalysed by alcohol dehydrogenase, propanol-preferring: IB49_13935.
D-Fructose 1-phosphate <=> Glycerone phosphate. D-Fructose 1-phosphate <=> Glycerone phosphate + D-Glyceraldehyde (R02568, EC 4.1.2.13). Catalysed by fructose-bisphosphate aldolase, class II: IB49_09485.
alpha-D-Glucose <=> beta-D-Glucose (R01602, EC 5.1.3.3). Catalysed by aldose 1-epimerase: IB49_01380.
beta-D-Glucose <=> beta-D-Glucose 6-phosphate. ATP + beta-D-Glucose <=> ADP + beta-D-Glucose 6-phosphate (R01600, EC 2.7.1.2). Catalysed by glucokinase: IB49_04020.
alpha-D-Glucose <=> alpha-D-Glucose 6-phosphate. ATP + alpha-D-Glucose <=> ADP + alpha-D-Glucose 6-phosphate (R01786, EC 2.7.1.2). Catalysed by glucokinase: IB49_04020.
D-Glucose 1-phosphate <=> alpha-D-Glucose 6-phosphate (R00959, EC 5.4.2.2). Catalysed by phosphoglucomutase: IB49_09085, IB49_13260; phosphomannomutase / phosphoglucomutase: IB49_12195.
Butanoyl-CoA <=> Crotonoyl-CoA. Butanoyl-CoA + FAD <=> FADH2 + Crotonoyl-CoA (R01175, EC 1.3.8.1). Catalysed by butyryl-CoA dehydrogenase: IB49_09520.
Benzoyl phosphate <=> Benzoate. Benzoyl phosphate + H2O <=> Benzoate + Orthophosphate (R01421, EC 3.6.1.7). Catalysed by acylphosphatase: IB49_12580.
L-Homoserine <=> O-Phospho-L-homoserine. ATP + L-Homoserine <=> ADP + O-Phospho-L-homoserine (R01771, EC 2.7.1.39). Catalysed by homoserine kinase: IB49_06910.
O-Phospho-L-homoserine <=> L-Threonine. O-Phospho-L-homoserine + H2O <=> L-Threonine + Orthophosphate (R01466, EC 4.2.3.1). Catalysed by threonine synthase: IB49_00840, IB49_06915.
(S)-Lactate <=> Pyruvate. (S)-Lactate + NAD+ <=> Pyruvate + NADH + H+ (R00703, EC 1.1.1.27). Catalysed by L-lactate dehydrogenase: IB49_12995.
N-Succinyl-LL-2,6-diaminoheptanedioate <=> LL-2,6-Diaminoheptanedioate. N-Succinyl-LL-2,6-diaminoheptanedioate + H2O <=> Succinate + LL-2,6-Diaminoheptanedioate (R02734, EC 3.5.1.18). Catalysed by succinyl-diaminopimelate desuccinylase: IB49_06015.
LL-2,6-Diaminoheptanedioate <=> meso-2,6-Diaminoheptanedioate (R02735, EC 5.1.1.7). Catalysed by diaminopimelate epimerase: IB49_06885.
meso-2,6-Diaminoheptanedioate <=> L-Lysine. meso-2,6-Diaminoheptanedioate <=> L-Lysine + CO2 (R00451, EC 4.1.1.20). Catalysed by diaminopimelate decarboxylase: IB49_03300.
D-Fructose <=> D-Fructose 1-phosphate. Protein N(pi)-phospho-L-histidine + D-Fructose <=> Protein histidine + D-Fructose 1-phosphate (R03232, EC 2.7.1.202). Catalysed by fructose PTS system EIIBC or EIIC component: IB49_01210.
D-Allose 6-phosphate <=> D-Allulose 6-phosphate (R09030, EC 5.3.1.6). Catalysed by ribose 5-phosphate isomerase B: IB49_09400.
7-Methyl-3-oxo-6-octenoyl-CoA <=> 5-Methylhex-4-enoyl-CoA + Acetyl-CoA. 7-Methyl-3-oxo-6-octenoyl-CoA + CoA <=> 5-Methylhex-4-enoyl-CoA + Acetyl-CoA (R08091, EC 2.3.1.16). Catalysed by acetyl-CoA acyltransferase: IB49_05740, IB49_07135.
3-Hydroxy-5-methylhex-4-enoyl-CoA <=> 5-Methyl-3-oxo-4-hexenoyl-CoA. 3-Hydroxy-5-methylhex-4-enoyl-CoA + NAD+ <=> 5-Methyl-3-oxo-4-hexenoyl-CoA + NADH + H+ (R08094, EC 1.1.1.35). Catalysed by 3-hydroxyacyl-CoA dehydrogenase: IB49_12160.
5-Methyl-3-oxo-4-hexenoyl-CoA <=> 3-Methylcrotonyl-CoA. 5-Methyl-3-oxo-4-hexenoyl-CoA + CoA <=> 3-Methylcrotonyl-CoA + Acetyl-CoA (R08095, EC 2.3.1.16). Catalysed by acetyl-CoA acyltransferase: IB49_05740, IB49_07135.
O-Phospho-L-serine <=> 3-Phosphonooxypyruvate. O-Phospho-L-serine + 2-Oxoglutarate <=> 3-Phosphonooxypyruvate + L-Glutamate (R04173, EC 2.6.1.52). Catalysed by phosphoserine aminotransferase: IB49_13520.
2,3,4,5-Tetrahydrodipicolinate <=> (2S,4S)-4-Hydroxy-2,3,4,5-tetrahydrodipicolinate. 2,3,4,5-Tetrahydrodipicolinate + NAD+ + H2O <=> (2S,4S)-4-Hydroxy-2,3,4,5-tetrahydrodipicolinate + NADH + H+ (R04198, EC 1.17.1.8). Catalysed by 4-hydroxy-tetrahydrodipicolinate reductase: IB49_02690.
2,3,4,5-Tetrahydrodipicolinate <=> (2S,4S)-4-Hydroxy-2,3,4,5-tetrahydrodipicolinate. 2,3,4,5-Tetrahydrodipicolinate + NADP+ + H2O <=> (2S,4S)-4-Hydroxy-2,3,4,5-tetrahydrodipicolinate + NADPH + H+ (R04199, EC 1.17.1.8). Catalysed by 4-hydroxy-tetrahydrodipicolinate reductase: IB49_02690.
trans-3-Chloro-2-propene-1-ol <=> trans-3-Chloroallyl aldehyde. trans-3-Chloro-2-propene-1-ol + NAD+ <=> trans-3-Chloroallyl aldehyde + NADH + H+ (R05233, EC 1.1.1.1). Catalysed by alcohol dehydrogenase, propanol-preferring: IB49_13935.
cis-3-Chloro-2-propene-1-ol <=> cis-3-Chloroallyl aldehyde. cis-3-Chloro-2-propene-1-ol + NAD+ <=> cis-3-Chloroallyl aldehyde + NADH + H+ (R05234, EC 1.1.1.1). Catalysed by alcohol dehydrogenase, propanol-preferring: IB49_13935.
Benzoylacetyl-CoA <=> Benzoyl-CoA. Benzoylacetyl-CoA + CoA <=> Benzoyl-CoA + Acetyl-CoA (R05506, EC 2.3.1.16). Catalysed by acetyl-CoA acyltransferase: IB49_05740, IB49_07135.
1-Hydroxymethylnaphthalene <=> 1-Naphthaldehyde. 1-Hydroxymethylnaphthalene + NAD+ <=> 1-Naphthaldehyde + NADH + H+ (R06917, EC 1.1.1.1). Catalysed by alcohol dehydrogenase, propanol-preferring: IB49_13935.
(2-Naphthyl)methanol <=> 2-Naphthaldehyde. (2-Naphthyl)methanol + NAD+ <=> 2-Naphthaldehyde + NADH + H+ (R06927, EC 1.1.1.1). Catalysed by alcohol dehydrogenase, propanol-preferring: IB49_13935.
2-Phenylacetamide <=> Phenylacetic acid. 2-Phenylacetamide + H2O <=> Phenylacetic acid + Ammonia (R02540, EC 3.5.1.4). Catalysed by amidase: IB49_03125.
Benzamide <=> Benzoate. Benzamide + H2O <=> Benzoate + Ammonia (R05590, EC 3.5.1.4). Catalysed by amidase: IB49_03125.
Methanesulfonic acid <=> Sulfite. Methanesulfonic acid + Reduced FMN + Oxygen <=> FMN + Sulfite + H2O + Formaldehyde (R10206, EC 1.14.14.34, 1.14.14.5). Catalysed by FMN reductase: IB49_08425; alkanesulfonate monooxygenase: IB49_08440.
3,24-Dioxocholest-4-en-26-oyl-CoA <=> 3-Oxochol-4-en-24-oyl-CoA. 3,24-Dioxocholest-4-en-26-oyl-CoA + CoA <=> 3-Oxochol-4-en-24-oyl-CoA + Propanoyl-CoA (R13467, EC 2.3.1.16). Catalysed by acetyl-CoA acyltransferase: IB49_05740, IB49_07135.
3,22-Dioxochol-4-en-24-oyl-CoA <=> 3-Oxopregnene-20-carboxyl-CoA. 3,22-Dioxochol-4-en-24-oyl-CoA + CoA <=> 3-Oxopregnene-20-carboxyl-CoA + Acetyl-CoA (R13471, EC 2.3.1.16). Catalysed by acetyl-CoA acyltransferase: IB49_05740, IB49_07135.
3-[(3aS,4S,5R,7aS)-5-Hydroxy-7a-methyl-1-oxooctahydro-1H-inden-4-yl]-3-oxopropanoyl-CoA <=> (3aS,4S,5R,7aS)-5-Hydroxy-7a-methyl-1-oxooctahydro-1H-indene-4-carboxyl-CoA + Acetyl-CoA. 3-[(3aS,4S,5R,7aS)-5-Hydroxy-7a-methyl-1-oxooctahydro-1H-inden-4-yl]-3-oxopropanoyl-CoA + CoA <=> (3aS,4S,5R,7aS)-5-Hydroxy-7a-methyl-1-oxooctahydro-1H-indene-4-carboxyl-CoA + Acetyl-CoA (R13479, EC 2.3.1.16). Catalysed by acetyl-CoA acyltransferase: IB49_05740, IB49_07135.
9-Carboxy-6-methyl-3,7-dioxononanoyl-CoA <=> 7-Carboxy-4-methyl-5-oxoheptanoyl-CoA. 9-Carboxy-6-methyl-3,7-dioxononanoyl-CoA + CoA <=> 7-Carboxy-4-methyl-5-oxoheptanoyl-CoA + Acetyl-CoA (R13483, EC 2.3.1.16). Catalysed by acetyl-CoA acyltransferase: IB49_05740, IB49_07135.

Name of this pathway: Microbial metabolism in diverse environments - Geobacillus sp. LC300
KEGG pathway gel01120
Class: Pathway map

Modules complete in this genome:
Formaldehyde assimilation, ribulose monophosphate pathway (M00345)
Pentose phosphate pathway, non-oxidative phase, fructose-6P => ribose-5P (M00007)
Assimilatory sulfate reduction, sulfate => H2S (M00176)
Phosphate acetyltransferase-acetate kinase pathway, acetyl-CoA => acetate (M00579)
